AGORA2 Coprobacillus sp D7: CoA synthesis
Organism: Coprobacillus sp D7
8 reactions and 7 genes.

1. acyl-carrier protein synthase, EC 2.7.8.7
   apoprotein + CoA → acyl carrier protein + H+ + adenosine 3,5-bismonophosphate(4-)  (cytosol)
   Genes: 556270.3.peg.1328
   MetaNetX MNXR81542

2. 2 dehydropantoate 2 reductase, EC 1.1.1.169
   2-Dehydropantoate + H+ + NADPH ⇌ NADP+ + (R)-Pantoate  (cytosol)
   Genes: 556270.3.peg.1004 or 556270.3.peg.684
   MetaNetX MNXR1788

3. Pantothenate Kinase, EC 2.7.1.33
   ATP + (R)-Pantothenate → D-4-Phosphopantothenate + ADP + H+  (cytosol)
   Genes: 556270.3.peg.3011
   Rhea 16376; KEGG R03018; MetaNetX MNXR103050

4. Phosphopantothenate-Cysteine Ligase, EC 6.3.2.-, 6.3.2.5
   D-4-Phosphopantothenate + ATP + L-cysteine → N-((R)-4-Phosphopantothenoyl)-L-cysteine + AMP + H+ + Diphosphate  (cytosol)
   Genes: 556270.3.peg.3012
   Rhea 25159; KEGG R04230; MetaNetX MNXR103120

5. Phosphopantothenoylcysteine Decarboxylase, EC 4.1.1.36
   N-((R)-4-Phosphopantothenoyl)-L-cysteine + H+ → CO2 + Pantetheine 4-phosphate  (cytosol)
   Genes: 556270.3.peg.3012
   Rhea 16796; KEGG R03269; MetaNetX MNXR103098

6. Phosphopantetheine Adenylyltransferase (Ec 2.7.7.3)
   ATP + H+ + Pantetheine 4-phosphate → Dephospho-CoA + Diphosphate  (cytosol)
   Genes: 556270.3.peg.2855
   MetaNetX MNXR4514

7. Dephospho Coenzyme A Kinase, EC 2.7.1.24
   ATP + Dephospho-CoA → ADP + CoA + H+  (cytosol)
   Genes: 556270.3.peg.2177
   Rhea 18248; KEGG R00130; MetaNetX MNXR97762

8. (R)-4-Phosphopantothenate:L-Cysteine Ligase Ec:6.3.2.5
   D-4-Phosphopantothenate + CTP + L-cysteine → N-((R)-4-Phosphopantothenoyl)-L-cysteine + CMP + H+ + Diphosphate  (cytosol)
   Genes: 556270.3.peg.3012
   MetaNetX MNXR4400